# Cardiolipin Biosynthesis CL(11:0/12:0/i-15:0/18:2(9Z,11Z)) (PW185077)

Organism: Homo sapiens
Category: Metabolic

## Description
Cardiolipin (CL) is an important component of the inner mitochondrial membrane where it constitutes about 20% of the total lipid composition. It is essential for the optimal function of numerous enzymes that are involved in mitochondrial energy metabolism (Wikipedia). Cardiolipin biosynthesis occurs mainly in the mitochondria, but there also exists an alternative synthesis route for CDP-diacylglycerol that takes place in the endoplasmic reticulum. This second route may supplement this pathway. All membrane-localized enzymes are coloured dark green in the image. First, dihydroxyacetone phosphate (or glycerone phosphate) from glycolysis is used by the cytosolic enzyme glycerol-3-phosphate dehydrogenase [NAD(+)] to synthesize sn-glycerol 3-phosphate. Second, the mitochondrial outer membrane enzyme glycerol-3-phosphate acyltransferase esterifies an acyl-group to the sn-1 position of sn-glycerol 3-phosphate to form 1-acyl-sn-glycerol 3-phosphate (lysophosphatidic acid or LPA). Third, the enzyme 1-acyl-sn-glycerol-3-phosphate acyltransferase converts LPA into phosphatidic acid (PA or 1,2-diacyl-sn-glycerol 3-phosphate) by esterifying an acyl-group to the sn-2 position of the glycerol backbone. PA is then transferred to the inner mitochondrial membrane to continue cardiolipin synthesis. Fourth, magnesium-dependent phosphatidate cytidylyltransferase catalyzes the conversion of PA into CDP-diacylglycerol. Fifth, CDP-diacylglycerol--glycerol-3-phosphate 3-phosphatidyltransferase synthesizes phosphatidylglycerophosphate (PGP). Sixth, phosphatidylglycerophosphatase and protein-tyrosine phosphatase dephosphorylates PGP to form phosphatidylglycerol (PG). Last, cardiolipin synthase catalyzes the synthesis of cardiolipin by transferring a phosphatidyl group from a second CDP-diacylglycerol to PG. It requires a divalent metal cation cofactor.

## Reactions among these elements
1. Dihydroxyacetone phosphate + NADH => Glycerol 3-phosphate + NAD; enzyme: Glycerol-3-phosphate dehydrogenase [NAD(+)], cytoplasmic (GPD1)

## Proteins
Glycerol-3-phosphate dehydrogenase [NAD(+)], cytoplasmic (GPD1, P21695); 1-Acyl-sn-glycerol-3-phosphate acyltransferase epsilon (AGPAT5, Q9NUQ2); Phosphatidate cytidylyltransferase 2 (CDS2, O95674); CDP-diacylglycerol--glycerol-3-phosphate 3-phosphatidyltransferase, mitochondrial (PGS1, Q32NB8); Phosphatidylglycerophosphatase and protein-tyrosine phosphatase 1 (PTPMT1, Q8WUK0); Cardiolipin synthase (CRLS1, Q9UJA2); Glycerol-3-phosphate acyltransferase

## Genes in the diagram
GPAM

## Metabolites
CDP-DG(i-15:0/18:2(9Z,11Z)); Coenzyme A; Cytidine monophosphate; Cytidine triphosphate; Dihydroxyacetone phosphate; Glycerol 3-phosphate; Hydrogen Ion; Lauroyl-CoA; NAD; NADH; PG(16:0/16:0); Phosphate; Pyrophosphate; Undecanoyl-CoA; Water

## References
PMID 16678169, PMID 21173190, PMID 22409430, PMID 16460752